B_wexlerae (DriesClose/Validation-PaRMMoSaHN): sulfite oxidation III
Organism: an organism or community that the file does not name
3 reactions and 3 genes.

1. ATP:sulfate adenylyltransferase, EC 2.7.7.4
   ATP + Sulfate <=> PPi + APS  (cytosol)
   Genes: KMAKEL_10800 and KMAKEL_10805
   KEGG R00529; MetaNetX MNXR104240

2. AMP,sulfite:acceptor oxidoreductase (adenosine-5'-phosphosulfate-forming), EC 1.8.99.2
   APS + FADH2 => 2 H+ + AMP + FAD + Sulfite  (cytosol)
   Genes: KMAKEL_10790
   KEGG R08553; MetaNetX MNXR112091

3. ATP:selenate adenylyltransferase, EC 2.7.7.4
   ATP + Selenate => PPi + H+ + Adenylylselenate  (cytosol)
   Genes: KMAKEL_10800 and KMAKEL_10805
   KEGG R04929; MetaNetX MNXR109227

Genes: KMAKEL_10800, KMAKEL_10805, KMAKEL_10790